C4 photosynthetic carbon assimilation cycle, NADP-ME type in Escherichia coli str. K-12 substr. MG1655
Subsystem of pMeOH (Rodri-rf/Metabolic_engineering_weird_tests), a genome-scale metabolic model of Escherichia coli str. K-12 substr. MG1655. It holds 2 reactions.
The model file names no subsystems; reactions are grouped by the subsystem or pathway that their identifiers have in BiGG, VMH, KEGG or MetaCyc, so a group may be only a fragment of its pathway.

Boundary reactions, extracellular space, leaves the system: Pyruvate; L-Malate.